biomass (sysbiolux/ISB705MetabolicNetworkModeling): Galactose metabolism
Organism: Homo sapiens
6 reactions and 10 genes.

reaction | equation | compartment | EC | gene rule | PMID
LACZe: "B-Galactosidase, Extracellular" | H2O + Alpha-Lactose → D-Galactose + D-Glucose | extracellular space | 3.2.1.108, 3.2.1.23 | LCT or GLB1 | -
UGALGTg: "UDPgalactose:D-Glucose 4-Beta-D-Galactosyltransferase, Golgi Apparatus" | Uridine diphosphategalactose + D-Glucose → Hydrogen Ion + Uridine 5'-diphosphate + Alpha-Lactose | Golgi apparatus | 2.4.1.22 | (LALBA and B4GALT1) or B4GALT2 or B4GALT2 | -
GALK: Galactokinase | ATP + D-Galactose → Hydrogen Ion + ADP + D-galactopyranose 1-phosphate | cytosol | 2.7.1.6 | GALK1 or GALK2 or GALK2 | -
UGLT: UDPglucose-Hexose-1-Phosphate Uridylyltransferase | Uridine diphosphate glucose + D-galactopyranose 1-phosphate ⇌ Glucose 1-phosphate + Uridine diphosphategalactose | cytosol | 2.7.7.12 | GALT or GALT or GALT | -
GALU: UTP-Glucose-1-Phosphate Uridylyltransferase | Hydrogen Ion + Glucose 1-phosphate + Uridine triphosphate ⇌ Pyrophosphate + Uridine diphosphate glucose | cytosol | 2.7.7.9 | UGP2 or UGP2 | -
UDPG4E: UDPglucose 4-Epimerase | Uridine diphosphate glucose ⇌ Uridine diphosphategalactose | cytosol | 5.1.3.2 | GALE or GALE | -